Pathway: Glycerolipid metabolism - Helicobacter pylori OK310
KEGG pathway hpyl00561
Organism: Helicobacter pylori OK310 (Prokaryotes > Bacteria > Campylobacterota > Helicobacter)
Projected from a reference pathway through KEGG orthologs, so not all of it need apply to this organism.
Class: Metabolism > Lipid metabolism

Reactions
- 1-Acyl-sn-glycerol 3-phosphate => Phosphatidate. Phosphatidate + CoA <=> 1-Acyl-sn-glycerol 3-phosphate + Acyl-CoA (R02241, EC 2.3.1.51). Catalysed by 1-acyl-sn-glycerol-3-phosphate acyltransferase: plsC (HPOK310_0053).
- Acyl phosphate + sn-Glycerol 3-phosphate => 1-Acyl-sn-glycerol 3-phosphate. Acyl phosphate + sn-Glycerol 3-phosphate <=> 1-Acyl-sn-glycerol 3-phosphate + Orthophosphate (R12241, EC 2.3.1.275). Catalysed by acyl phosphate:glycerol-3-phosphate acyltransferase: HPOK310_1359.
- 1,2-Diacyl-sn-glycerol => Phosphatidate. ATP + 1,2-Diacyl-sn-glycerol <=> ADP + Phosphatidate (R02240, EC 2.7.1.107). Catalysed by diacylglycerol kinase (ATP): dgkA (HPOK310_0689).
- Glycerol <=> D-Glyceraldehyde. Glycerol + NADP+ <=> D-Glyceraldehyde + NADPH + H+ (R01041, EC 1.1.1.2). Catalysed by alcohol dehydrogenase (NADP+): HPOK310_1000.
- Acyl-[acyl-carrier protein] => Acyl phosphate. Acyl-[acyl-carrier protein] + Orthophosphate <=> Acyl phosphate + Acyl-carrier protein (R12240, EC 2.3.1.274). Catalysed by phosphate acyltransferase: plsX (HPOK310_0206).
